Transport, extracellular in Staphylococcus aureus M0953 (part 2 of 2)
Subsystem of AGORA2 Staphylococcus aureus M0953, a genome-scale metabolic model of Staphylococcus aureus M0953, version 2.01. It holds 190 reactions and 147 genes.

89. Glycyl-L-proline transport via ABC system
   ATP [cytosol] + Glycylproline [extracellular space] + H2O [cytosol] -> ADP [cytosol] + Glycylproline [cytosol] + H+ [cytosol] + phosphate [cytosol]
   Genes: (U3U_RS06495 or U3U_RS06515) or (U3U_RS06485 or U3U_RS06525) or (U3U_RS06490 or U3U_RS06510) or U3U_RS13895 or (U3U_RS06500 or U3U_RS06505 or U3U_RS16225)

90. Glycyl-L-tyrosine transport via ABC system
   ATP [cytosol] + Glycyl-L-tyrosine [extracellular space] + H2O [cytosol] -> ADP [cytosol] + Glycyl-L-tyrosine [cytosol] + H+ [cytosol] + phosphate [cytosol]
   Genes: (U3U_RS06495 or U3U_RS06515) or (U3U_RS06485 or U3U_RS06525) or (U3U_RS06490 or U3U_RS06510) or U3U_RS13895 or (U3U_RS06505 or U3U_RS06500 or U3U_RS16225)

91. Glycine Reversible Transport via Proton Symport
   Glycine [extracellular space] + H+ [extracellular space] <-> Glycine [cytosol] + H+ [cytosol]
   Genes: 1158704.3.1201_7.peg or 1158704.3.1918_7.peg

92. H2O Transport via Diffusion
   H2O [extracellular space] <-> H2O [cytosol]

93. h2s transport (diffusion)
   Hydrogen sulfide [extracellular space] <-> Hydrogen sulfide [cytosol]

94. Heme transport via ABC system, EC 3.6.3.41
   ATP [cytosol] + H2O [cytosol] + Protoheme [extracellular space] -> ADP [cytosol] + H+ [cytosol] + Protoheme [cytosol] + phosphate [cytosol]
   Genes: (U3U_RS15625 or U3U_RS12495 or U3U_RS06730) and U3U_RS12485 and U3U_RS12490

95. Mercury (Hg+2) ABC transporter
   ATP [cytosol] + H2O [cytosol] + Hg2+ [cytosol] -> ADP [cytosol] + H+ [cytosol] + Hg2+ [extracellular space] + phosphate [cytosol]
   Genes: U3U_RS14335

96. Transport of L-Histidine by Y+ Transporter
   L-histidine [cytosol] <-> L-histidine [extracellular space]
   Genes: 1158704.3.1797_16.peg

97. L-isoleucine reversible transport via proton symport
   H+ [extracellular space] + L-isoleucine [extracellular space] <-> H+ [cytosol] + L-isoleucine [cytosol]
   Genes: U3U_RS16560 or U3U_RS15975 or U3U_RS08645

98. Transport of L-Isoleucine  via Sodium Symport
   L-isoleucine [extracellular space] + Sodium [extracellular space] -> L-isoleucine [cytosol] + Sodium [cytosol]
   Genes: 1158704.3.914_27.peg

99. Inosine Transport in via Proton Symport, Reversible
   H+ [extracellular space] + Inosine [extracellular space] <-> H+ [cytosol] + Inosine [cytosol]
   Genes: U3U_RS04295

100. Lactose transport via PEP:Pyr PTS, EC 2.8.3.1
   Lactose [extracellular space] + Phosphoenolpyruvate [cytosol] -> Lactose 6-phosphate [cytosol] + Pyruvate [cytosol]
   Genes: U3U_RS12560 or U3U_RS12565 or U3U_RS12560

101. L-leucine reversible transport via proton symport
   H+ [extracellular space] + L-leucine [extracellular space] <-> H+ [cytosol] + L-leucine [cytosol]
   Genes: U3U_RS15975 or U3U_RS16560 or U3U_RS08645

102. Transport of L-Leucine via Sodium Symport
   L-leucine [extracellular space] + Sodium [extracellular space] -> L-leucine [cytosol] + Sodium [cytosol]
   Genes: 1158704.3.914_27.peg

103. L-lysine transport out via proton antiport (cytoplasm to extracellular)
   H+ [extracellular space] + L-lysine [cytosol] -> H+ [cytosol] + L-lysine [extracellular space]
   Genes: U3U_RS05680

104. L-Lactate Reversible Transport via Proton Symport
   H+ [extracellular space] + L-lactate [extracellular space] <-> H+ [cytosol] + L-lactate [cytosol]
   Genes: U3U_RS15600 or U3U_RS13405

105. na1[c]/malate symporter
   L-malate [extracellular space] + Sodium [extracellular space] <-> L-malate [cytosol] + Sodium [cytosol]
   Genes: U3U_RS15015

106. L-malate reversible transport via proton symport
   H+ [extracellular space] + L-malate [extracellular space] <-> H+ [cytosol] + L-malate [cytosol]
   Genes: U3U_RS15015

107. maltohexaose transport via ABC system
   ATP [cytosol] + H2O [cytosol] + Maltohexaose [extracellular space] -> ADP [cytosol] + H+ [cytosol] + Maltohexaose [cytosol] + phosphate [cytosol]
   Genes: U3U_RS16120 or U3U_RS16125 or U3U_RS16110 or U3U_RS16115

108. Maltotriose transport via ABC system, EC 3.6.3
   ATP [cytosol] + H2O [cytosol] + maltotriose [extracellular space] -> ADP [cytosol] + H+ [cytosol] + maltotriose [cytosol] + phosphate [cytosol]
   Genes: U3U_RS16125 and U3U_RS16120 and U3U_RS16110 and U3U_RS16115

109. maltose transport via ABC system, EC 3.6.3.19
   ATP [cytosol] + H2O [cytosol] + Maltose [extracellular space] -> ADP [cytosol] + H+ [cytosol] + Maltose [cytosol] + phosphate [cytosol]
   Genes: U3U_RS16110 or U3U_RS16110 or (U3U_RS16125 and U3U_RS16115 and U3U_RS16120)

110. maltose transport via PEP:Pyr PTS
   Maltose [extracellular space] + Phosphoenolpyruvate [cytosol] -> Maltose 6-phosphate [cytosol] + Pyruvate [cytosol]
   Genes: U3U_RS06960 and U3U_RS16250 and U3U_RS16250 and unknown gene

111. Mannose-6-phosphate transport via phosphate antiport
   D-Mannose 6-phosphate [extracellular space] + 2 phosphate [cytosol] -> D-Mannose 6-phosphate [cytosol] + 2 phosphate [extracellular space]
   Genes: U3U_RS16150

112. mannose transport via ABC transporter
   ATP [cytosol] + H2O [cytosol] + D-Mannose [extracellular space] -> ADP [cytosol] + H+ [cytosol] + D-Mannose [cytosol] + phosphate [cytosol]

113. D-mannose transport via PEP:Pyr PTS
   D-Mannose [extracellular space] + Phosphoenolpyruvate [cytosol] -> D-Mannose 6-phosphate [cytosol] + Pyruvate [cytosol]
   Genes: U3U_RS14755 and U3U_RS14755 and U3U_RS06960 and U3U_RS14755 and unknown gene

114. L-methionyl-L-alanine transport via ABC system
   ATP [cytosol] + H2O [cytosol] + L-methionyl-L-alanine [extracellular space] -> ADP [cytosol] + H+ [cytosol] + L-methionyl-L-alanine [cytosol] + phosphate [cytosol]
   Genes: (U3U_RS06495 or U3U_RS06515) or (U3U_RS06525 or U3U_RS06485) or (U3U_RS06490 or U3U_RS06510) or U3U_RS13895 or (U3U_RS06500 or U3U_RS06505 or U3U_RS16225)

115. D-methionine transport via ABC system
   ATP [cytosol] + H2O [cytosol] + D-Methionine [extracellular space] -> ADP [cytosol] + H+ [cytosol] + D-Methionine [cytosol] + phosphate [cytosol]
   Genes: (U3U_RS05755 or U3U_RS17195) and unknown gene and (U3U_RS05750 or U3U_RS17190)

116. L-methionine S-oxide transport via ABC system
   ATP [cytosol] + H2O [cytosol] + L-Methionine Sulfoxide [extracellular space] -> ADP [cytosol] + H+ [cytosol] + L-Methionine Sulfoxide [cytosol] + phosphate [cytosol]
   Genes: (U3U_RS17190 or U3U_RS05750) and (U3U_RS17195 or U3U_RS05755) and unknown gene

117. L-methionine R-oxide transport via ABC system
   ATP [cytosol] + H2O [cytosol] + L-methionine-R-sulfoxide [extracellular space] -> ADP [cytosol] + H+ [cytosol] + L-methionine-R-sulfoxide [cytosol] + phosphate [cytosol]
   Genes: (U3U_RS05755 or U3U_RS17195) and unknown gene and (U3U_RS17190 or U3U_RS05750)

118. L-methionine transport via ABC system
   ATP [cytosol] + H2O [cytosol] + L-methionine [extracellular space] -> ADP [cytosol] + H+ [cytosol] + L-methionine [cytosol] + phosphate [cytosol]
   Genes: 1158704.3.2162_28.peg or 1158704.3.2164_26.peg or 1158704.3.2616_23.peg or 1158704.3.2617_24.peg or 1158704.3.332_23.peg

119. L-methionine reversible transport via proton symport
   H+ [extracellular space] + L-methionine [extracellular space] <-> H+ [cytosol] + L-methionine [cytosol]
   Genes: 1158704.3.1807.peg

120. Menaquinone Secretion/ Uptake (Menaquinone 8)
   Menaquinone 8 [cytosol] <-> Menaquinone 8 [extracellular space]

121. mannitol transport via PEP:Pyr PTS
   D-Mannitol [extracellular space] + Phosphoenolpyruvate [cytosol] -> D-Mannitol 1-phosphate [cytosol] + Pyruvate [cytosol]
   Genes: unknown gene and U3U_RS12350 and U3U_RS12350 and U3U_RS06960 and U3U_RS12360

122. manganese transport via ABC system, EC 3.6.3.35
   ATP [cytosol] + H2O [cytosol] + Mn2+ [extracellular space] -> ADP [cytosol] + H+ [cytosol] + Mn2+ [cytosol] + phosphate [cytosol]
   Genes: U3U_RS04840 and unknown gene and U3U_RS04835 and U3U_RS04845

123. manganese transport in via proton symport
   H+ [extracellular space] + Mn2+ [extracellular space] -> H+ [cytosol] + Mn2+ [cytosol]
   Genes: U3U_RS07065

124. Menaquinone 7 secretion
   Menaquinone 7 [cytosol] -> Menaquinone 7 [extracellular space]

125. Nicotinic acid transport by proton symport reversible
   H+ [cytosol] + Nicotinate [cytosol] <-> H+ [extracellular space] + Nicotinate [extracellular space]

126. sodium transport out via proton antiport
   H+ [extracellular space] + Sodium [cytosol] -> H+ [cytosol] + Sodium [extracellular space]
   Genes: (U3U_RS06595 or U3U_RS13760 or U3U_RS04825) or (U3U_RS13075 and (U3U_RS06595 or U3U_RS13760 or U3U_RS04825))

127. Nicotinamide transport by proton symport reversible
   H+ [cytosol] + Nicotinamide [cytosol] <-> H+ [extracellular space] + Nicotinamide [extracellular space]

128. Transport of Ammonium ion, EC 3.2.1.18
   Ammonium [extracellular space] <-> Ammonium [cytosol]

129. nickel transport via ABC system, EC 3.6.3.24
   ATP [cytosol] + H2O [cytosol] + nickel [extracellular space] -> ADP [cytosol] + H+ [cytosol] + nickel [cytosol] + phosphate [cytosol]
   Genes: U3U_RS15030

130. nitrate transport in via proton symport
   H+ [extracellular space] + Nitrate [extracellular space] -> H+ [cytosol] + Nitrate [cytosol]
   Genes: U3U_RS13505

131. nitrate transport in via nitrite antiport
   Nitrite [cytosol] + Nitrate [extracellular space] -> Nitrite [extracellular space] + Nitrate [cytosol]
   Genes: 1158704.3.1869_15.peg

132. O2 transport in via diffusion
   O2 [extracellular space] -> O2 [cytosol]

133. Lead (Pb+2) ABC transporter
   ATP [cytosol] + H2O [cytosol] + Lead [cytosol] -> ADP [cytosol] + H+ [cytosol] + Lead [extracellular space] + phosphate [cytosol]
   Genes: U3U_RS14335

134. pimelate transport via diffusion, reversible
   Pimelate [extracellular space] <-> Pimelate [cytosol]

135. phosphate transport via ABC system, EC 3.6.3.27
   ATP [cytosol] + H2O [cytosol] + phosphate [extracellular space] -> ADP [cytosol] + H+ [cytosol] + 2 phosphate [cytosol]
   Genes: U3U_RS08540 and U3U_RS08545 and U3U_RS08550 and U3U_RS08555

136. PIt6b irreversible
   H+ [extracellular space] + phosphate [extracellular space] -> H+ [cytosol] + phosphate [cytosol]
   Genes: U3U_RS05000

137. PIt7ir
   3 Sodium [extracellular space] + phosphate [extracellular space] -> 3 Sodium [cytosol] + phosphate [cytosol]
   Genes: U3U_RS15575

138. Pantothenate sodium symporter
   Sodium [extracellular space] + (R)-Pantothenate [extracellular space] -> Sodium [cytosol] + (R)-Pantothenate [cytosol]
   Genes: 1158704.3.1404_1.peg

139. Diphosphate export via proton symport
   H+ [cytosol] + Diphosphate [cytosol] -> H+ [extracellular space] + Diphosphate [extracellular space]
   Genes: U3U_RS05000

140. Transport of Proline via Pat4
   L-proline [extracellular space] <-> L-proline [cytosol]
   Genes: U3U_RS04555

141. L proline transport in via proton symport
   H+ [extracellular space] + L-proline [extracellular space] -> H+ [cytosol] + L-proline [cytosol]
   Genes: U3U_RS04555

142. Na+/Proline-L Symporter
   Sodium [extracellular space] + L-proline [extracellular space] -> Sodium [cytosol] + L-proline [cytosol]
   Genes: U3U_RS11220

143. Putrescine-ABC transport, EC 3.6.3.31
   ATP [cytosol] + H2O [cytosol] + Putrescine [extracellular space] -> ADP [cytosol] + H+ [cytosol] + phosphate [cytosol] + Putrescine [cytosol]
   Genes: unknown gene and U3U_RS07045 and U3U_RS07035 and U3U_RS07040 and unknown genes and U3U_RS07050

144. riboflavin transport in via proton symport reversible
   H+ [extracellular space] + Riboflavin [extracellular space] <-> H+ [cytosol] + Riboflavin [cytosol]
   Genes: U3U_RS09010

145. salicin transport via PEP:Pyr PTS
   Phosphoenolpyruvate [cytosol] + Salicin [extracellular space] -> Pyruvate [cytosol] + Salicin 6-phosphate [cytosol]
   Genes: unknown genes and U3U_RS06960 and unknown gene

146. D sorbitol transport via PEPPyr PTS
   Phosphoenolpyruvate [cytosol] + D-glucitol [extracellular space] -> Pyruvate [cytosol] + D-Sorbitol 6-phosphate [cytosol]
   Genes: unknown genes and U3U_RS06960 and unknown gene

147. L-serine reversible transport via proton symport
   H+ [extracellular space] + L-serine [extracellular space] <-> H+ [cytosol] + L-serine [cytosol]
   Genes: U3U_RS13755 or U3U_RS10035

148. Siroheme transport via ABC system
   ATP [cytosol] + H2O [cytosol] + Siroheme [extracellular space] -> ADP [cytosol] + H+ [cytosol] + phosphate [cytosol] + Siroheme [cytosol]

149. sulfate transport in via proton symport
   H+ [extracellular space] + sulfate [extracellular space] <-> H+ [cytosol] + sulfate [cytosol]

150. spermidine transport via ABC system, EC 3.6.3.31
   ATP [cytosol] + H2O [cytosol] + Spermidine [extracellular space] -> ADP [cytosol] + H+ [cytosol] + phosphate [cytosol] + Spermidine [cytosol]
   Genes: unknown genes and U3U_RS07050 and unknown gene and U3U_RS07045 and U3U_RS07040 and U3U_RS07035

151. succinate transport via proton symport
   H+ [extracellular space] + Succinate [extracellular space] <-> H+ [cytosol] + Succinate [cytosol]

152. sucrose transport via PEP:Pyr PTS, EC 2.7.1.69
   Phosphoenolpyruvate [cytosol] + Sucrose [extracellular space] -> Pyruvate [cytosol] + Sucrose 6-phosphate [cytosol]
   Genes: U3U_RS06960 and U3U_RS13460 and unknown gene and U3U_RS13460

153. Thymidine Transport in via Proton Symport Reversible
   H+ [extracellular space] + Thymidine [extracellular space] <-> H+ [cytosol] + Thymidine [cytosol]
   Genes: U3U_RS04295

154. Thymidine Transport in via Sodium Symport
   Sodium [extracellular space] + Thymidine [extracellular space] -> Sodium [cytosol] + Thymidine [cytosol]
   Genes: U3U_RS16595

155. thiamine transport via ABC system
   ATP [cytosol] + H2O [cytosol] + Thiamin [extracellular space] -> ADP [cytosol] + H+ [cytosol] + phosphate [cytosol] + Thiamin [cytosol]

156. Thiamine Transprot (Passive - Red Blood Cell)
   Thiamin [extracellular space] <-> Thiamin [cytosol]

157. Trimethylamine N-oxide transport via proton symport, reversible
   H+ [extracellular space] + Trimethylamine N-oxide [extracellular space] <-> H+ [cytosol] + Trimethylamine N-oxide [cytosol]

158. Trimethylamine transport via proton symport, reversible
   H+ [extracellular space] + trimethylamine [extracellular space] <-> H+ [cytosol] + trimethylamine [cytosol]

159. trehalose transport via PEP:Pyr PTS, EC 2.7.1.69
   Phosphoenolpyruvate [cytosol] + Trehalose [extracellular space] -> Pyruvate [cytosol] + alpha,alpha-Trehalose 6-phosphate [cytosol]
   Genes: U3U_RS17245 and unknown gene and U3U_RS17245 and U3U_RS06960

160. uracil transport in via proton symport
   H+ [extracellular space] + uracil [extracellular space] -> H+ [cytosol] + uracil [cytosol]
   Genes: U3U_RS07610

161. Urea Transport via Facilitate Diffusion
   Urea [extracellular space] <-> Urea [cytosol]
   Genes: U3U_RS13010

162. Uridine Transport in via Proton Symport Reversible
   H+ [extracellular space] + Uridine [extracellular space] <-> H+ [cytosol] + Uridine [cytosol]
   Genes: U3U_RS04295

163. Uridine Transport in via Sodium Symport
   Sodium [extracellular space] + Uridine [extracellular space] -> Sodium [cytosol] + Uridine [cytosol]
   Genes: U3U_RS16595

164. L-valine reversible transport via proton symport
   H+ [extracellular space] + L-valine [extracellular space] <-> H+ [cytosol] + L-valine [cytosol]
   Genes: U3U_RS08645 or U3U_RS15975 or U3U_RS16560

165. L-Valine Transport in via Sodium Symport
   Sodium [extracellular space] + L-valine [extracellular space] -> Sodium [cytosol] + L-valine [cytosol]
   Genes: 1158704.3.914_27.peg

166. xanthine transport in via proton symport
   H+ [extracellular space] + Xanthine [extracellular space] -> H+ [cytosol] + Xanthine [cytosol]
   Genes: 1158704.3.2569.peg

167. zinc transport via ABC system, EC 3.6.3.5
   ATP [cytosol] + H2O [cytosol] + Zinc [extracellular space] -> ADP [cytosol] + H+ [cytosol] + phosphate [cytosol] + Zinc [cytosol]
   Genes: unknown gene and U3U_RS09355 and U3U_RS09360

168. Major Facilitator (Mfs) Tcdb:2.A.18.6.3
   L-glutamate [extracellular space] + Sodium [extracellular space] -> L-glutamate [cytosol] + Sodium [cytosol]
   Genes: U3U_RS13295

169. Free Diffusion
   formaldehyde [extracellular space] <-> formaldehyde [cytosol]

170. Major Facilitator(MFS) TCDB:2.A.1.14.6
   Chloride [extracellular space] <-> Chloride [cytosol]

171. 7-Aminoclonazepam transport, reversible, hypothetical reaction
   7-Aminoclonazepam [extracellular space] <-> 7-Aminoclonazepam [cytosol]

172. 7-Amino Nitrozepam transport, reversible, hypothetical reaction
   7-Amino Nitrozepam [extracellular space] <-> 7-Amino Nitrozepam [cytosol]

173. Chloramphenicol transport, reversible, hypothetical reaction
   Chloramphenicol [extracellular space] <-> Chloramphenicol [cytosol]

174. Clonazepam transport, reversible, hypothetical reaction
   Clonazepam [extracellular space] <-> Clonazepam [cytosol]

175. Nitrosochloramphenicol transport, reversible, hypothetical reaction
   Nitrosochloramphenicol [extracellular space] <-> Nitrosochloramphenicol [cytosol]

176. Nitrazepam transport, reversible, hypothetical reaction
   Nitrazepam, Benzalin, Neozepam [extracellular space] <-> Nitrazepam, Benzalin, Neozepam [cytosol]

177. Adenosylcobalamin transport via ABC system
   Adenosylcobalamin [extracellular space] + ATP [cytosol] + H2O [cytosol] -> Adenosylcobalamin [cytosol] + ADP [cytosol] + H+ [cytosol] + phosphate [cytosol]
   Genes: 1158704.3.130_55.peg or 1158704.3.1659_55.peg

178. Release of B12 by SIMPle Diffusion
   Adenosylcobalamin [cytosol] -> Adenosylcobalamin [extracellular space]

179. Cob(1)alamin transport via ABC system, EC 3.6.3.33
   ATP [cytosol] + Cob(I)alamin [extracellular space] + H2O [cytosol] -> ADP [cytosol] + Cob(I)alamin [cytosol] + H+ [cytosol] + phosphate [cytosol]

180. Cobalamin secretion
   Cob(I)alamin [cytosol] -> Cob(I)alamin [extracellular space]

181. Copper transport via ABC system, EC 3.6.3.4
   ATP [cytosol] + Cu2+ [extracellular space] + H2O [cytosol] -> ADP [cytosol] + Cu2+ [cytosol] + H+ [cytosol] + phosphate [cytosol]
   Genes: U3U_RS14335

182. Copper export via ATPase, EC 3.6.3, 3.6.3.4
   ATP [cytosol] + Cu2+ [cytosol] + H2O [cytosol] -> ADP [cytosol] + Cu2+ [extracellular space] + H+ [cytosol] + phosphate [cytosol]
   Genes: U3U_RS14335

183. H+/K+ Gastric/Non-Gastric P-ATPase And ABC ATPase, EC 3.6.3.10, 3.6.3.12
   ATP [cytosol] + H2O [cytosol] + potassium [extracellular space] -> ADP [cytosol] + H+ [extracellular space] + potassium [cytosol] + phosphate [cytosol]
   Genes: (U3U_RS11980 or U3U_RS15445) or (U3U_RS11985 or U3U_RS15440) or (U3U_RS11975 or U3U_RS15450)

184. potassium transport via uniport reversible (facilitated diffusion)
   potassium [extracellular space] <-> potassium [cytosol]

185. potassium proton antiporter irreversible
   H+ [extracellular space] + potassium [cytosol] -> H+ [cytosol] + potassium [extracellular space]
   Genes: U3U_RS06980

186. ammonium transport out via K+ antiport
   potassium [cytosol] + Ammonium [extracellular space] -> potassium [extracellular space] + Ammonium [cytosol]
   Genes: U3U_RS11795

187. magnesium transport via ABC system, EC 3.6.3.2
   ATP [cytosol] + H2O [cytosol] + magnesium [extracellular space] -> ADP [cytosol] + H+ [cytosol] + magnesium [cytosol] + phosphate [cytosol]

188. magnesium transport in/out via permease (no H+)
   magnesium [cytosol] <-> magnesium [extracellular space]
   Genes: U3U_RS13455 or U3U_RS13305

189. D-ribose transport out via ABC system
   ATP [cytosol] + H2O [cytosol] + D-ribose [cytosol] -> ADP [cytosol] + H+ [cytosol] + phosphate [cytosol] + D-ribose [extracellular space]
   Genes: unknown genes and U3U_RS16385

190. D-ribose transport via ABC system, EC 3.6.3.17
   ATP [cytosol] + H2O [cytosol] + D-ribose [extracellular space] -> ADP [cytosol] + H+ [cytosol] + phosphate [cytosol] + D-ribose [cytosol]
   Genes: unknown genes and U3U_RS16385 and unknown gene) or U3U_RS16390